One subsystem of Rectum.out.p_ctg.gfa.seq.fa.len.linear.fa.bin.313 (ParkinsonLab/ChickenGIT_modeling), a genome-scale metabolic model of an organism or community that the file does not name: 5 reactions and 2 genes.

1. L-serine ammonia-lyase, EC 4.3.1.17, 4.2.1.13
   L-Serine -> NH3 + Pyruvate  (cytosol)
   Genes: Rectum_out_p_ctg_gfa_seq_fa_len_linear_f_1589515_1588583

2. L-Serine hydro-lyase (deaminating), EC 4.3.1.17, 4.2.1.13
   L-Serine <-> H2O + Dehydroalanine  (cytosol)

3. 2-Aminoacrylate aminohydrolase, EC 4.3.1.17, 4.2.1.13
   H2O + Dehydroalanine -> NH3 + Pyruvate  (cytosol)

4. 5,10-Methylenetetrahydrofolate:glycine hydroxymethyltransferase, EC 2.1.2.1
   H2O + Glycine + 5-10-Methylenetetrahydrofolate <-> L-Serine + Tetrahydrofolate  (cytosol)
   Genes: Rectum_out_p_ctg_gfa_seq_fa_len_linear_f_548438_547242

5. 5,10-methylenetetrahydromethanopterin:glycine hydroxymethyltransferase, EC 2.1.2.1
   L-Serine + H4MPT -> H2O + Glycine + 5,10-Methylenetetrahydromethanopterin  (cytosol)
   Genes: Rectum_out_p_ctg_gfa_seq_fa_len_linear_f_548438_547242 Closed in the default model.

Genes: Rectum_out_p_ctg_gfa_seq_fa_len_linear_f_1589515_1588583, Rectum_out_p_ctg_gfa_seq_fa_len_linear_f_548438_547242

Subsystem: glycine betaine degradation III